KBase model GCF_000152825.2: Lipopolysaccharide Biosynthesis / Recycling
Organism: Parvularcula bermudensis HTCC2503
10 reactions.
The model file names no subsystems; reactions are grouped by the subsystem or pathway that their identifiers have in BiGG, VMH, KEGG or MetaCyc, so a group may be only a fragment of its pathway.

1. LPS heptose kinase I (LPS core synthesis) (rxn08708_c0)
   ATP + heptosyl-heptosyl-kdo2-lipidA -> ADP + 4 H+ + phospho-heptosyl-heptosyl-kdo2-lipidA  (cytosol)

2. heptosyltransferase III (LPS core synthesis) (rxn08712_c0)
   ADP-L-glycero-D-manno-heptose + phospho-heptosyl-heptosyl-kdo2-lipidA -> ADP + heptosyl-phospho-heptosyl-heptosyl-kdo2-lipidA  (cytosol)

3. LPS heptose kinase II (LPS core synthesis) (rxn08709_c0)
   ATP + heptosyl-phospho-heptosyl-heptosyl-kdo2-lipidA -> ADP + H+ + phospho-heptosyl-phospho-heptosyl-heptosyl-kdo2-lipidA  (cytosol)

4. 3-deoxy-D-manno-octulosonic acid transferase III (LPS core biosynthesis) (rxn08954_c0)
   CMP-KDO + phospho-heptosyl-phospho-heptosyl-heptosyl-kdo2-lipidA -> CMP + H+ + kdo-phospho-heptosyl-phospho-heptosyl-heptosyl-kdo2-lipidA  (cytosol)

5. rhamnosyltransferase I (LPS core biosynthesis) (rxn09225_c0)
   4 H+ + dTDP-rhamnose + kdo-phospho-heptosyl-phospho-heptosyl-heptosyl-kdo2-lipidA -> dTDP + inner core oligosaccharide lipid A  (cytosol)

6. glucosyltransferase I (LPS core synthesis) (rxn08618_c0)
   UDP-glucose + inner core oligosaccharide lipid A -> UDP + 4 H+ + glucosyl-inner core oligosaccharide lipid A  (cytosol)

7. galactosyltransferase I (LPS core synthesis) (rxn08583_c0)
   UDP-glucose + glucosyl-inner core oligosaccharide lipid A -> UDP + galactosyl-glucosyl-inner core oligosaccharide lipid A  (cytosol)

8. glucosyltransferase II (LPS core synthesis) (rxn08619_c0)
   UDP-glucose + galactosyl-glucosyl-inner core oligosaccharide lipid A -> UDP + glucosyl-galactosyl-glucosyl-inner core oligosaccharide lipid A  (cytosol)

9. glucosyltransferase III (LPS core synthesis) (rxn08620_c0)
   UDP-glucose + glucosyl-galactosyl-glucosyl-inner core oligosaccharide lipid A -> UDP + glucosyl-glucosyl-galactosyl-glucosyl-inner core oligosaccharide lipid A  (cytosol)

10. heptosyltransferase IV (LPS core synthesis) (rxn08713_c0)
   ADP-L-glycero-D-manno-heptose + glucosyl-glucosyl-galactosyl-glucosyl-inner core oligosaccharide lipid A -> ADP + core oligosaccharide lipid A  (cytosol)